De Novo Triacylglycerol Biosynthesis TG(i-22:0/a-21:0/a-21:0) (SMP0042059, PW042963)

Organism: Homo sapiens
Category: Metabolite Pathway / Metabolic

Description:
A triglyceride (TG, triacylglycerol, TAG, or triacylglyceride) is an ester derived from glycerol and three fatty acids. Triglycerides are the main constituents of body fat in humans and other animals, as well as vegetable fat. They are also present in the blood to enable the bidirectional transference of adipose fat and blood glucose from the liver, and are a major component of human skin oils. (Wikipedia) De novo biosynthesis of triglycerides is also known as the phosphatidic acid pathway, and it is mainly associated with the liver and adipose tissue. All membrane-localized enzymes are coloured dark green in the image. First, dihydroxyacetone phosphate (or glycerone phosphate) from glycolysis is used by the cytosolic enzyme glycerol-3-phosphate dehydrogenase [NAD(+)] to synthesize sn-glycerol 3-phosphate. Second, the mitochondrial outer membrane enzyme glycerol-3-phosphate acyltransferase esterifies an acyl-group to the sn-1 position of sn-glycerol 3-phosphate to form 1-acyl-sn-glycerol 3-phosphate (lysophosphatidic acid or LPA). The next three steps are localized to the endoplasmic reticulum membrane. The enzyme 1-acyl-sn-glycerol-3-phosphate acyltransferase converts LPA into phosphatidic acid (1,2-diacyl-sn-glycerol 3-phosphate) by esterifying an acyl-group to the sn-2 position of the glycerol backbone. Next, magnesium-dependent phosphatidate phosphatase catalyzes the conversion of phosphatidic acid into diacylglycerol. Last, the enzyme diacylglycerol O-acyltransferase synthesizes triacylglycerol from diacylglycerol and a fatty acyl-CoA.

Reactions and transport:
1. NADH + Dihydroxyacetone phosphate + Hydrogen Ion => NAD + Glycerol 3-phosphate; catalysed by Glycerol-3-phosphate dehydrogenase [NAD(+)], cytoplasmic (GPD1)
2. Isodocosanoyl-CoA + Glycerol 3-phosphate => Coenzyme A + LPA(i-22:0/0:0); catalysed by Glycerol-3-phosphate acyltransferase 1, mitochondrial (GPAM)
3. Anteisoheneicosanoyl-CoA + LPA(i-22:0/0:0) => Coenzyme A + PA(i-22:0/a-21:0); catalysed by 1-acyl-sn-glycerol-3-phosphate acyltransferase alpha (AGPAT1)
4. Water + PA(i-22:0/a-21:0) => DG(i-22:0/a-21:0/0:0) + Phosphate; catalysed by Phosphatidate phosphatase LPIN1 (LPIN1)
5. DG(i-22:0/a-21:0/0:0) + Anteisoheneicosanoyl-CoA => Coenzyme A + TG(i-22:0/a-21:0/a-21:0); catalysed by Diacylglycerol O-acyltransferase 1 (DGAT1)

Linked pathways:
Glycolysis via Dihydroxyacetone phosphate

Proteins:
Glycerol-3-phosphate acyltransferase 1, mitochondrial (GPAM, Q9HCL2); Glycerol-3-phosphate dehydrogenase [NAD(+)], cytoplasmic (GPD1, P21695); 1-acyl-sn-glycerol-3-phosphate acyltransferase alpha (AGPAT1, Q99943); Diacylglycerol O-acyltransferase 1 (DGAT1, O75907); Phosphatidate phosphatase LPIN1 (LPIN1, Q14693)

Metabolites:
Anteisoheneicosanoyl-CoA; Coenzyme A; DG(i-22:0/a-21:0/0:0); Dihydroxyacetone phosphate; Glycerol 3-phosphate; Hydrogen Ion; Isodocosanoyl-CoA; LPA(i-22:0/0:0); NAD; NADH; PA(i-22:0/a-21:0); Phosphate; TG(i-22:0/a-21:0/a-21:0); Water

References:
PMID 18238778, PMID 21873652, PMID 16214399, PMID 8944226, PMID 24549054, PMID 7772607, PMID 14702039, PMID 17974005